AGORA2 Erysipelotrichaceae nov ERR1022464: Plant polysaccharide degradation
Organism: Erysipelotrichaceae nov ERR1022464
4 reactions and 2 genes.

- H2O + Stachyose ⇌ D-Galactose + Raffinose in the cytosol. a-galactosidase (stachyose) (EC 3.2.1.22), encoded by ERR1022464.contigs.RAST.CDS.2993.
- H2O + Raffinose → D-Galactose + Sucrose in the cytosol. Raffinose galactohydrolase (EC 3.2.1.22), encoded by ERR1022464.contigs.RAST.CDS.2993.
- H2O + Raffinose → D-Fructose + Melibiose in the cytosol. raffinose hydrolyzing enzyme (EC 3.2.1.26), encoded by ERR1022464.contigs.RAST.CDS.2004.
- H2O + Melibiose → D-Galactose + D-glucose in the cytosol. a-galactosidase (melibiose) (EC 3.2.1.22), encoded by ERR1022464.contigs.RAST.CDS.2993.